Pyruvate metabolism in Pseudomonas aeruginosa UCBPP-PA14
Subsystem of iPAU1129 (draeger-lab/SBMLsqueezer), a genome-scale metabolic model of Pseudomonas aeruginosa UCBPP-PA14. It holds 17 reactions and 30 genes.

reaction | equation | compartment | EC | gene rule | PMID
aldehyde dehydrogenase (acetaldehyde, NAD) | NAD + H2O + Acetaldehyde => NADH + 2 H+ + Acetate | cytoplasm | 1.2.1.3, 1.2.1.5 | PA14_38840 or PA14_11810 or PA14_02680 or PA14_70140 | -
acetate kinase | H+ + Acetate + ATP <=> ADP + Acetylphosphate | cytoplasm | 2.7.2.1, 2.7.2.15 | PA14_53470 or (PA14_15890 or PA14_53470) | -
acetyl-CoA synthetase | H+ + CoA + Acetate + ATP <=> Acetyl-CoA + PPi + AMP | cytoplasm | 6.2.1.1 | PA14_31500 or PA14_62630 or PA14_52800 | -
Acetyl-CoA:carbon-dioxide ligase (ADP-forming) | Acetyl-CoA + Carboxybiotin-carboxyl-carrier protein => Malonyl-CoA + Holo-[carboxylase] | cytoplasm | 6.4.1.2 | PA14_17270 and PA14_64100 and PA14_64110 and PA14_23860 | -
glucose 6-phosphate dehydrogenase | NADP + D-glucose-6-phosphate <=> H+ + NADPH + 6-phospho-D-glucono-1-5-lactone | cytoplasm | 1.1.1.49 | PA14_23070 or PA14_71800 | -
glucose 6-phosphate dehydrogenase (NAD+) | NAD + D-glucose-6-phosphate <=> NADH + H+ + 6-phospho-D-glucono-1-5-lactone | cytoplasm | 1.1.1.49 | PA14_23070 or PA14_71800 | -
lactaldehyde dehydrogenase | NAD + H2O + L-Lactaldehyde <=> NADH + 2 H+ + L-Lactate | cytoplasm | 1.2.1.21, 1.2.1.22 | PA14_17400 or PA14_70140 or PA14_02680 | -
malic enzyme (NAD) | NAD + L-Malate => NADH + CO2 + Pyruvate | cytoplasm | 1.1.1.38, 1.1.1.39 | PA14_66680 or PA14_19190 | - Closed in the default model.
malic enzyme (NADP) | NADP + L-Malate <=> NADPH + CO2 + Pyruvate | cytoplasm | 1.1.1.38, 1.1.1.39, 1.1.1.40, 4.1.1.3 | PA14_66680 or PA14_19190 | -
D-lactate dehydrogenase | NAD + D-Lactate <=> NADH + H+ + Pyruvate | cytoplasm | 1.1.1.28 | PA14_52270 | -
pyruvate kinase | H+ + Phosphate + AMP + Phosphoenolpyruvate <=> H2O + Pyruvate + ATP | cytoplasm | 2.7.1.40 | PA14_56240 or PA14_45050 | -
phosphoenolpyruvate synthase | H2O + Pyruvate + ATP => H+ + Phosphate + AMP + Phosphoenolpyruvate | cytoplasm | 2.7.9.2 | PA14_41670 | -
pyruvate oxidase | H2O + Ubiquinone-8 + Pyruvate => CO2 + Ubiquinol-8 + Acetate | cytoplasm | 1.2.5.1 | PA14_69925 | -
pyruvate oxidase | H2O + Ubiquinone-9 + Pyruvate => CO2 + Ubiquinol-9 + Acetate | cytoplasm | 1.2.5.1 | PA14_69925 | -
(S)-Malate:(acceptor) oxidoreductase | FAD + L-Malate => FADH2 + Oxaloacetate | cytoplasm | 1.1.5.4, 1.1.99.16 | PA14_19470 or PA14_61400 | -
oxaloacetate decarboxylase; | H+ + Oxaloacetate => CO2 + Pyruvate | cytoplasm | 1.1.1.38, 1.1.1.40, 4.1.1.3 | PA14_71720 and PA14_71740 | -
lactoylglutathione lyase | (R)-S-Lactoylglutathione <=> GSH + 2-Oxopropanal | cytoplasm | 4.4.1.5 | PA14_18750 or PA14_55130 or PA14_67500 | -

Genes: PA14_38840, PA14_11810, PA14_02680, PA14_70140, PA14_23070, PA14_71800, PA14_17400, PA14_66680, PA14_19190, PA14_52270, PA14_19470, PA14_61400, PA14_53470, PA14_15890, PA14_31500, PA14_62630, PA14_52800, PA14_18750, PA14_55130, PA14_67500, PA14_56240, PA14_45050, PA14_71720, PA14_71740, PA14_41670, PA14_17270, PA14_64100, PA14_64110, PA14_23860, PA14_69925